AGORA2 Campylobacter coli 1961: Xenobiotics metabolism
Organism: Campylobacter coli 1961
25 reactions and 17 genes.

1. alcophosphamide:NAD+ oxidoreductase
   Aldophosphamide + H+ + NADH <-> Alcophosphamide + NAD+  (cytosol)
   Genes: WP_002788731.1 or CCO67_RS02045

2. 2-carboxybenzaldehyde dehydrogenase
   H2O + NAD+ + o-Formylbenzoic acid <-> 2 H+ + NADH + Phthalate  (cytosol)
   Genes: CCO67_RS05030 or FOC43_RS02545 [WP_002779054.1]

3. cyclohexane-1,2-dione acylhydrolase (decyclizing)
   6-Oxohexanoate + H+ <-> Cyclohexan-1,2-dione + H2O  (cytosol)
   Genes: FOC43_RS07425 [WP_002779903.1]

4. cis-3-Chloro-2-propene-1-ol:NAD+ oxidoreductase
   cis-3-Chloro-2-propene-1-ol + NAD+ <-> cis-3-Chloroallyl aldehyde + H+ + NADH  (cytosol)
   Genes: WP_002788731.1 or CCO67_RS02045

5. 5,6-dihydro-5-fluorouracil amidohydrolase
   5,6-Dihydro-5-fluorouracil + H2O <-> alpha-Fluoro-beta-ureidopropionic acid + H+  (cytosol)
   Genes: CCO67_RS05940

6. 5-deoxy-5-fluorocytidine aminohydrolase
   5-Deoxy-5-fluorocytidine + H2O + H+ <-> 5-Deoxy-5-fluorouridine + Ammonium  (cytosol)
   Genes: CCO67_RS03385

7. formaldehyde:NAD+ oxidoreductase (mycothiol-formylating)
   formaldehyde + Mycothiol + NAD+ <-> H+ + NADH + S-Formylmycothiol  (cytosol)
   Genes: FOC43_RS02545 [WP_002779054.1] or CCO67_RS05030

8. ATP:5-fluorodeoxyuridine 5-phosphotransferase
   5-Fluorodeoxyuridine + ATP <-> 5-Fluorodeoxyuridine monophosphate + ADP  (cytosol)
   Genes: WP_002781598.1

9. 5-fluorouridine monophosphate:diphosphate phospho-alpha-D-ribosyl-transferase
   5-Fluorouracil + H+ + 5-Phospho-alpha-D-ribose 1-diphosphate <-> 5-Fluorouridine monophosphate + Diphosphate  (cytosol)
   Genes: CCO67_RS02785 or WP_002800289.1

10. ATP:guanidinoethyyl-methyl-phosphate phosphotransferase
   ATP + Guanidinoethyl methyl phosphate <-> ADP + H+ + N-Phosphoguanidinoethyl methyl phosphate  (cytosol)
   Genes: CCO67_RS04210

11. Trichloroethanol:NAD+ Oxidoreductase, EC 1.1.1.1
   Chloral Hydrate + H+ + NADH -> Trichloroethanol + H2O + NAD+  (cytosol)
   Genes: CCO67_RS02045 or WP_002788731.1

12. 4-Hydroxymethylsalicylaldehyde: NAD+ Oxidoreductase
   2-Hydroxy-4-hydroxymethyl-benzaldehyde + H2O + NAD+ <-> 4-Hydroxymethylsalicylate + 2 H+ + NADH  (cytosol)
   Genes: FOC43_RS02545 [WP_002779054.1] or CCO67_RS05030

13. 1-Hydroxy-2-naphthaldehyde: NAD+ Oxidoreductase
   1-Hydroxy-2-naphthaldehyde + H2O + NAD+ <-> 1-Hydroxy-2-naphthoate + 2 H+ + NADH  (cytosol)
   Genes: FOC43_RS02545 [WP_002779054.1] or CCO67_RS05030

14. 4-hydroxy-5-phenyltetrahydro-1,3-oxazin-2-one:NAD+ oxidoreductase
   4-Hydroxy-5-phenyltetrahydro-1,3-oxazin-2-one + NAD+ <-> 5-Phenyl-1,3-oxazinane-2,4-dione + H+ + NADH  (cytosol)
   Genes: WP_002788731.1 or CCO67_RS02045

15. ATP:5-methyldeoxycytidine-5-phosphate phosphotransferase
   ATP + Deoxy-5-methylcytidylate <-> 5-Methyldeoxycytidine diphosphate + ADP  (cytosol)
   Genes: pyrH [WP_002776232.1]

16. 3-Methylsalicylaldehyde: NAD+ Oxidoreductase
   H2O + 2-Hydroxy-3-methylbenzaldehyde + NAD+ <-> 3-Methylsalicylate + 2 H+ + NADH  (cytosol)
   Genes: CCO67_RS05030 or FOC43_RS02545 [WP_002779054.1]

17. 1-Naphthaldehyde: NAD+ Oxidoreductase
   1-Naphthaldehyde + H2O + NAD+ <-> alpha-Naphthoic acid + 2 H+ + NADH  (cytosol)
   Genes: FOC43_RS02545 [WP_002779054.1] or CCO67_RS05030

18. 2-Naphthaldehyde: NAD+ Oxidoreductase
   2-Naphthaldehyde + H2O + NAD+ <-> beta-Naphthoic acid + 2 H+ + NADH  (cytosol)
   Genes: FOC43_RS02545 [WP_002779054.1] or CCO67_RS05030

19. Penicillin hydrolase
   H2O + Penicillin <-> H+ + Penicilloic acid  (cytosol)
   Genes: CCO67_RS05940

20. Pentanamide amidohydrolase
   H2O + Pentanamide <-> Valeric Acid + Ammonium  (cytosol)
   Genes: WP_002781024.1 or FOC43_RS08495 [WP_002790390.1]

21. Penicillin G Hydrolase
   H2O + Penicillin G -> Benzylpenicilloic acid + H+  (cytosol)
   Genes: CCO67_RS05940

22. 2-phenyl-1,3-propanediol monocarbamate:NAD+ oxidoreductase
   2-Phenyl-1,3-propanediol monocarbamate + NAD+ <-> 3-Carbamoyl-2-phenylpropionaldehyde + H+ + NADH  (cytosol)
   Genes: WP_002788731.1 or CCO67_RS02045

23. trans-3-Chloro-2-propene-1-ol:NAD+ oxidoreductase
   NAD+ + trans-3-Chloro-2-propene-1-ol <-> H+ + NADH + trans-3-Chloroallyl aldehyde  (cytosol)
   Genes: CCO67_RS02045 or WP_002788731.1

24. 6-thioinosine 5-monophosphate:NAD+ oxidoreductase
   6-Thioinosine 5-monophosphate + H2O + NAD+ <-> 6-Thioxanthine 5-monophosphate + H+ + NADH  (cytosol)
   Genes: WP_002806126.1

25. ATP:viomycin O-phosphotransferase
   ATP + Viomycin <-> ADP + H+ + O-Phosphoviomycin  (cytosol)
   Genes: CCO67_RS04770 or WP_002799646.1

Genes: WP_002788731.1, CCO67_RS02045, CCO67_RS05030, FOC43_RS02545, FOC43_RS07425, CCO67_RS05940, CCO67_RS03385, WP_002781598.1, CCO67_RS02785, WP_002800289.1, CCO67_RS04210, pyrH, WP_002781024.1, FOC43_RS08495, WP_002806126.1, CCO67_RS04770, WP_002799646.1